A KEGG organism pathway
Organism: Sphingobium sp. RAC03 (Prokaryotes > Bacteria > Alphaproteobacteria > Sphingobium)
Projected from a reference pathway through KEGG orthologs, so not all of it need apply to this organism.

[Genes]
- recJ (BSY17_1071): single-stranded-DNA-specific exonuclease RecJ [K07462; EC 3.1.-.-]
- ssb (BSY17_1137): single-stranded DNA-binding family protein [K03111]
- ssb (BSY17_3973): single-stranded DNA-binding family protein [K03111]
- BSY17_4143: single-strand binding family protein [K03111]
- recF (BSY17_1225): DNA replication and repair RecF family protein [K03629]
- recO (BSY17_2485): DNA repair protein RecO [K03584]
- recR (BSY17_2081): recombination protein RecR [K06187]
- recA (BSY17_1118): protein RecA [K03553]
- polA (BSY17_1897): DNA polymerase I [K02335; EC 2.7.7.7]
- BSY17_1484: hypothetical protein [K03550]
- ruvB (BSY17_1481): Holliday junction DNA helicase RuvB [K03551; EC 5.6.2.4]
- ruvC (BSY17_712): crossover junction endodeoxyribonuclease RuvC [K01159; EC 3.1.21.10]
- BSY17_425: hypothetical protein [K03655; EC 5.6.2.4]
- dnaE (BSY17_2927): DNA polymerase III, alpha subunit [K02337; EC 2.7.7.7]
- dnaN (BSY17_1237): DNA polymerase III, beta subunit [K02338; EC 2.7.7.7]
- dnaX (BSY17_607): DNA polymerase III, subunit gamma and tau [K02343; EC 2.7.7.7]
- holA (BSY17_1416): DNA polymerase III, delta subunit [K02340; EC 2.7.7.7]
- BSY17_2996: ATPase associated with various cellular activities family protein [K02341; EC 2.7.7.7]
- BSY17_3611: exonuclease family protein [K02342; EC 2.7.7.7]
- dnaQ (BSY17_1438): DNA polymerase III, epsilon subunit [K02342; EC 2.7.7.7]
- BSY17_2007: DNA polymerase III chi subunit, HolC family protein [K02339; EC 2.7.7.7]
- priA (BSY17_2072): primosomal protein N' [K04066; EC 5.6.2.4]

The pathway described above: Homologous recombination - Sphingobium sp. RAC03
KEGG pathway sphr03440
Class: Genetic Information Processing > Replication and repair
